AGORA2 Escherichia coli P0298942 6: Glycolysis/gluconeogenesis
Organism: Escherichia coli P0298942 6
33 reactions and 41 genes.

reaction | equation | compartment | EC | gene rule | PMID
6PHBG: 6-phospho-beta-glucosidase | H2O + Salicin 6-phosphate → 2-(Hydroxymethyl)phenol + D-Glucose 6-phosphate | cytosol | 3.2.1.86 | ECP02989426_RS22035 or ECP02989426_RS17170 | -
G6PI: alpha-D-Glucose 6-phosphate ketol-isomerase | D-Glucose 6-phosphate ⇌ beta-D-glucose 6-phosphate | cytosol | 5.3.1.9 | ECP02989426_RS23600 | -
G6PI3: beta-D-Glucose 6-phosphate ketol-isomerase | beta-D-glucose 6-phosphate ⇌ D-Fructose 6-phosphate | cytosol | 5.3.1.9 | ECP02989426_RS23600 | -
PFK: Phosphofructokinase | ATP + D-Fructose 6-phosphate → ADP + D-Fructose 1,6-bisphosphate + H+ | cytosol | 2.7.1.11 | 1116143.3.2181_23.peg or 1116143.3.4568_22.peg | -
FBA: Fructose-Bisphosphate Aldolase | D-Fructose 1,6-bisphosphate ⇌ Dihydroxyacetone phosphate + Glyceraldehyde 3-phosphate | cytosol | 4.1.2.13 | 1116143.3.2600_4.peg or 1116143.3.3423_5.peg | -
TPI: Triose-Phosphate Isomerase | Dihydroxyacetone phosphate ⇌ Glyceraldehyde 3-phosphate | cytosol | 5.3.1.1 | 1116143.3.4572_45.peg | -
GAPD: Glyceraldehyde-3-Phosphate Dehydrogenase | Glyceraldehyde 3-phosphate + NAD+ + phosphate ⇌ 3-Phospho-D-glyceroyl phosphate + H+ + NADH | cytosol | 1.2.1.12, 1.2.1.59 | 1116143.3.1878_11.peg | -
ACYP: Acylphosphatase | 3-Phospho-D-glyceroyl phosphate + H2O → 3-Phospho-D-glycerate + H+ + phosphate | cytosol | 3.6.1.7 | ECP02989426_RS07035 | -
PGK: Phosphoglycerate Kinase | 3-Phospho-D-glycerate + ATP ⇌ 3-Phospho-D-glyceroyl phosphate + ADP | cytosol | 2.7.2.3 | 1116143.3.3424_30.peg | -
PGM: Phosphoglycerate Mutase | D-Glycerate 2-phosphate ⇌ 3-Phospho-D-glycerate | cytosol | 5.4.2.1, 5.4.2.11, 5.4.2.12 | 1116143.3.1138_33.peg or 1116143.3.4254_34.peg or 1116143.3.5164_33.peg | -
FBP: Fructose-Bisphosphatase | D-Fructose 1,6-bisphosphate + H2O → D-Fructose 6-phosphate + phosphate | cytosol | 3.1.3.11 | 1116143.3.3428_10.peg or 1116143.3.4578_10.peg or 1116143.3.4930_8.peg | -
PGI: Glucose-6-Phosphate Isomerase | D-Glucose 6-phosphate ⇌ D-Fructose 6-phosphate | cytosol | 5.3.1.9 | 1116143.3.4678_27.peg | -
PGMT2: phosphoglucomutase | beta D-Glucose 1-phosphate ⇌ beta-D-glucose 6-phosphate | cytosol | 5.4.2.2 | ECP02989426_RS09155 | -
PGMT: Phosphoglucomutase | D-Glucose 1-phosphate ⇌ D-Glucose 6-phosphate | cytosol | 5.4.2.2, 5.4.2.5, 5.4.2.8 | ECP02989426_RS05345 | -
6PHBG2: Salicin 6 phosphate glucohydrolase | H2O + Salicin 6-phosphate → 2-(Hydroxymethyl)phenol + beta-D-glucose 6-phosphate | cytosol | 3.2.1.86 | ECP02989426_RS16180 or (ECP02989426_RS17170 or ECP02989426_RS22035) | -
AB6PGH: Arbutin 6-phosphate glucohydrolase | Arbutin 6-phosphate + H2O → D-Glucose 6-phosphate + Hydroquinone | cytosol | 3.2.1.86 | ECP02989426_RS22035 or ECP02989426_RS17170 | -
AB6PGH2: Arbutin 6-phosphate glucohydrolase | Arbutin 6-phosphate + H2O → beta-D-glucose 6-phosphate + Hydroquinone | cytosol | 3.2.1.86 | ECP02989426_RS16180 or (ECP02989426_RS17170 or ECP02989426_RS22035) | -
ACS: Acetyl Coenzyme A Synthetase | Acetate + ATP + CoA → Acetyl-CoA + AMP + Diphosphate | cytosol | 6.2.1.1 | ECP02989426_RS23845 | -
PDHbr: pyruvate dehydrogenase (dihydrolipoamide) reversible | S-Acetyldihydrolipoamide + CoA ⇌ Acetyl-CoA + dihydrolipoamide | cytosol | 2.3.1.12 | ECP02989426_RS02240 | -
PDHc: pyruvate dehydrogenase (dihydrolipoamide dehydrogenase) | dihydrolipoamide + NAD+ → H+ + lipoamide + NADH | cytosol | 1.8.1.4 | ECP02989426_RS02245 or ECP02989426_RS02245 or ECP02989426_RS03190 | -
ALCD2x: alcohol dehydrogenase (ethanol) | Ethanol + NAD+ ⇌ Acetaldehyde + H+ + NADH | cytosol | 1.1.1.1, 1.1.1.71 | ECP02989426_RS08570 or ECP02989426_RS21260 or ECP02989426_RS09865 or ECP02989426_RS25020 or ECP02989426_RS03300 | -
BGLA1: 6-phospho-beta-glucosidase | 6-Phospho-beta-D-glucosyl-(1,4)-D-glucose + H2O → D-Glucose 6-phosphate + D-glucose | cytosol | 3.2.1.86 | ECP02989426_RS17170 or ECP02989426_RS22035 | -
GALM1r: aldose 1-epimerase (glucose), reversible | beta D-glucose ⇌ D-glucose | cytosol | 5.1.3.3 | ECP02989426_RS05740 | -
HEX1: Hexokinase (D-Glucose:ATP) | ATP + D-glucose → ADP + D-Glucose 6-phosphate + H+ | cytosol | 2.7.1.1, 2.7.1.2 | ECP02989426_RS14590 | -
ENO: Enolase | D-Glycerate 2-phosphate ⇌ H2O + Phosphoenolpyruvate | cytosol | 4.2.1.11 | 1116143.3.3275_3.peg | -
PYK: Pyruvate Kinase | ADP + H+ + Phosphoenolpyruvate → ATP + Pyruvate | cytosol | 2.7.1.40 | 1116143.3.2131_36.peg or 1116143.3.2323_36.peg | -
LDH_L: L-Lactate Dehydrogenase | L-lactate + NAD+ ⇌ H+ + NADH + Pyruvate | cytosol | 1.1.1.27 | ECP02989426_RS21380 | -
PPS: phosphoenolpyruvate synthase | ATP + H2O + Pyruvate → AMP + 2 H+ + Phosphoenolpyruvate + phosphate | cytosol | 2.7.9.2 | ECP02989426_RS10930 | -
FRUK: fructose-1-phosphate kinase | ATP + D-Fructose 1-phosphate → ADP + D-Fructose 1,6-bisphosphate + H+ | cytosol | 2.7.1.56 | unknown gene and ECP02989426_RS13500 | -
G1PPi: Glucose-1-phosphatase, irreversible | D-Glucose 1-phosphate + H2O → D-glucose + phosphate | cytosol | - | ECP02989426_RS07185 | -
GLGC: glucose-1-phosphate adenylyltransferase | ATP + D-Glucose 1-phosphate + H+ → ADP alpha-D-glucoside(2-) + Diphosphate | cytosol | 2.7.7.27 | unknown gene and ECP02989426_RS20390 | -
HEXb: ATPD-glucose 6-phosphotransferase | ATP + beta D-glucose → ADP + beta-D-glucose 6-phosphate + H+ | cytosol | 2.7.1.1 | ECP02989426_RS14590 | -
PFK_2: Phosphofructokinase | ATP + D-Tagatose 6-phosphate → ADP + H+ + D-Tagatose 1,6-biphosphate | cytosol | 2.7.1.11 | (unknown gene and ECP02989426_RS13500) or ECP02989426_RS23035 | -

Genes: ECP02989426_RS22035, ECP02989426_RS17170, ECP02989426_RS16180, ECP02989426_RS23845, ECP02989426_RS07035, ECP02989426_RS08570, ECP02989426_RS21260, ECP02989426_RS09865, ECP02989426_RS25020, ECP02989426_RS03300, 1116143.3.3275_3.peg, 1116143.3.2600_4.peg, 1116143.3.3423_5.peg, 1116143.3.3428_10.peg, 1116143.3.4578_10.peg, 1116143.3.4930_8.peg, ECP02989426_RS13500, ECP02989426_RS07185, ECP02989426_RS23600, ECP02989426_RS05740, 1116143.3.1878_11.peg, ECP02989426_RS20390, ECP02989426_RS14590, ECP02989426_RS21380, ECP02989426_RS02240, ECP02989426_RS02245, ECP02989426_RS03190, 1116143.3.2181_23.peg, 1116143.3.4568_22.peg, ECP02989426_RS23035, 1116143.3.4678_27.peg, 1116143.3.3424_30.peg, 1116143.3.1138_33.peg, 1116143.3.4254_34.peg, 1116143.3.5164_33.peg, ECP02989426_RS05345, ECP02989426_RS09155, ECP02989426_RS10930, 1116143.3.2131_36.peg, 1116143.3.2323_36.peg, 1116143.3.4572_45.peg